Methane metabolism in Escherichia coli 0 1304
Subsystem of AGORA2 Escherichia coli 0 1304, a genome-scale metabolic model of Escherichia coli 0 1304, version 2.01. It holds 5 reactions and 6 genes.

- D-arabino-6-Phospho-hex-3-ulose <-> D-Fructose 6-phosphate in the cytosol. 6-phospho-3-hexuloisomerase (EC 5.3.1.27), encoded by WP_001149589.1 or BD88_RS04150.
- alpha,beta-Dihydroxyethyl-ThDP + formaldehyde <-> glycerone + H+ + Thiamine diphosphate in the cytosol. alpha,beta-Dihydroxyethyl-TPP:formaldehyde glycolaldehydetransferase, encoded by WP_000006821.1.
- formaldehyde + D-xylulose 5-phosphate(2-) <-> glycerone + Glyceraldehyde 3-phosphate in the cytosol. D-Xylulose-5-phosphate:formaldehyde glycolaldehydetransferase, encoded by WP_000006821.1.
- hydroxymethylglutathione + NAD+ <-> S-formylglutathionate(1-) + H+ + NADH in the cytosol. formaldehyde dehydrogenase (EC 1.1.1, 1.1.1.284), encoded by WP_000842102.1 or BD88_RS22955.
- S-(hydroxymethyl)glutathione(1-) + NADP+ <-> S-formylglutathionate(1-) + H+ + NADPH in the cytosol. S-(hydroxymethyl)glutathione:NADP+ oxidoreductase (EC 1.1.1.284), encoded by WP_000646142.1 or (WP_000842102.1 or BD88_RS22955).